Path2Models BMID000000140316: Glyoxylate and dicarboxylate metabolism
Organism: Bartonella bacilliformis (strain ATCC 35685 / KC583)
11 reactions and 15 genes.
The model assigns no subsystems; reactions are grouped by the KEGG pathway of their KEGG reaction, so a group may be only a fragment of its pathway. Arrows are two-way because the pipeline did not curate directions.

1. isocitrate hydro-lyase (cis-aconitate-forming), EC 4.2.1.3
   H2O + cis-aconitate(3-) ⇌ isocitrate(3-)  (intracellular)
   Genes: acnA

2. citrate hydro-lyase (cis-aconitate-forming), EC 4.2.1.3, 4.2.1.4
   H2O + cis-aconitate(3-) ⇌ citrate  (intracellular)
   Genes: acnA or MetaCyc_GHRY_1283_MONOMER

3. acetyl-CoA:oxaloacetate C-acetyltransferase (thioester-hydrolysing), EC 2.3.3.1, 2.3.3.3, 4.1.3.7
   H2O + acetyl-CoA(4-) + oxaloacetate ⇌ H(+) + CoA + citrate  (intracellular)
   Genes: gltA or MetaCyc_GHRY_599_MONOMER

4. L-Glutamate:ammonia ligase (ADP-forming), EC 6.3.1.2
   H(+) + L-glutamine zwitterion + ADP + phosphate ⇌ NH4(+) + ATP + L-glutamate  (intracellular)
   Genes: BARBAKC583_RS01425 or glnA or MetaCyc_GHRY_295_MONOMER or MetaCyc_GHRY_733_MONOMER

5. glycine synthase, EC 1.4.4.2, 1.8.1.4, 2.1.2.10
   glycine + (6S)-5,6,7,8-tetrahydrofolate + NAD(+) ⇌ NADH(2-) + CO(2) + NH4(+) + (6R)-5,10-methylenetetrahydrofolate  (intracellular)
   Genes: gcvH or gcvT or MetaCyc_GHRY_1095_MONOMER

6. 5,10-Methylenetetrahydrofolate:glycine hydroxymethyltransferase, EC 2.1.2.1
   (6R)-5,10-methylenetetrahydrofolate + H2O + glycine ⇌ L-serine + (6S)-5,6,7,8-tetrahydrofolate  (intracellular)
   Genes: glyA or gcvT or MetaCyc_GHRY_629_MONOMER

7. L-Serine:glyoxylate aminotransferase, EC 2.6.1.45
   L-serine + glyoxylate ⇌ glycine + 3-hydroxypyruvate  (intracellular)
   Genes: glyA

8. 10-Formyltetrahydrofolate amidohydrolase, EC 3.5.1.10
   H2O + 10-formyltetrahydrofolate(2-) ⇌ H(+) + formate + (6S)-5,6,7,8-tetrahydrofolate  (intracellular)

9. (S)-malate:NAD+ oxidoreductase, EC 1.1.1.299, 1.1.1.37, 1.1.1.38
   H(+) + NADH(2-) + oxaloacetate ⇌ NAD(+) + (S)-malate  (intracellular)
   Genes: mdh or MetaCyc_GHRY_22_MONOMER

10. acetyl-CoA:glyoxylate C-acetyltransferase (thioester-hydrolysing, carboxymethyl-forming), EC 2.3.3.9, 4.1.3.2
   H2O + acetyl-CoA(4-) + glyoxylate ⇌ H(+) + CoA + (S)-malate  (intracellular)

11. hydrogen-peroxide:hydrogen-peroxide oxidoreductase, EC 1.11.1.21, 1.11.1.6
   2 H2O + dioxygen ⇌ 2 hydrogen peroxide  (intracellular)